Pathway: Biosynthesis of nucleotide sugars - Mesomycoplasma moatsii
KEGG pathway mmoa01250
Organism: Mesomycoplasma moatsii (Prokaryotes > Bacteria > Mycoplasmatota > Mesomycoplasma)
Derived from the reference map by orthology, which does not show that the pathway is active here.
Only part of this genome's gene assignments is listed here.
Class: Pathway map

## UDP-Galf biosynthesis, UDP-Glc => UDP-Galf (module M01004, complete in this genome)
(1) UDP-glucose <=> UDP-alpha-D-galactose (R00291, EC 5.1.3.2). Catalysed by UDP-glucose 4-epimerase: galE (V5E84_00570).
(2) UDP-alpha-D-galactose <=> UDP-alpha-D-galactofuranose (R00505, EC 5.4.99.9). Catalysed by UDP-galactopyranose mutase: glf (V5E84_01275).

## UDP-Glc biosynthesis, Glc => UDP-Glc (module M00549, partly present)
(1) alpha-D-Glucose => alpha-D-Glucose 6-phosphate. Reaction R01786 or R02189.
(2) alpha-D-Glucose 6-phosphate => D-Glucose 1-phosphate. D-Glucose 1-phosphate <=> alpha-D-Glucose 6-phosphate (R00959, EC 5.4.2.2). Catalysed by phosphoglucomutase: V5E84_00565.
(3) D-Glucose 1-phosphate => UDP-glucose. UTP + D-Glucose 1-phosphate <=> Diphosphate + UDP-glucose (R00289, EC 2.7.7.9). Catalysed by UTP--glucose-1-phosphate uridylyltransferase: V5E84_00385.

## Further reactions
- D-Fructose 6-phosphate <=> D-Mannose 6-phosphate. D-Mannose 6-phosphate <=> D-Fructose 6-phosphate (R00772, EC 5.3.1.8). Catalysed by mannose-6-phosphate isomerase: V5E84_02935.
- alpha-D-Glucose 6-phosphate <=> D-Fructose 6-phosphate (R13199, EC 5.3.1.9). Catalysed by glucose-6-phosphate isomerase: V5E84_02975.
- UDP-L-arabinose <=> UDP-L-arabinofuranose (R09009, EC 5.4.99.9). Catalysed by UDP-galactopyranose mutase: glf.

## Modules complete in this genome
- UDP-Galf biosynthesis, UDP-Glc => UDP-Galf (M01004)
